Pseudomonas aeruginosa PAO1 SEED model (binfalse/BiVeS-SBML): Pyruvate metabolism II: acetyl-CoA, acetogenesis from pyruvate
Organism: Pseudomonas aeruginosa PAO1
4 reactions and 9 genes.

1. 2-(alpha-Hydroxyethyl)thiamine diphosphate:lipoamide, EC 1.2.4.1
   Enzyme N6-(lipoyl)lysine + 2-Hydroxyethyl-ThPP <=> TPP + S-Acetyldihydrolipoamide-E_C10H19NO2S2  (cytosol)
   Genes: peg.5012

2. acetyl-CoA:enzyme N6-(dihydrolipoyl)lysine S-acetyltransferase, EC 2.3.1.12
   Acetyl-CoA + Enzyme N6-(dihydrolipoyl)lysine <=> CoA + S-Acetyldihydrolipoamide-E_C10H19NO2S2  (cytosol)
   Genes: peg.5013

3. Acetaldehyde:NAD+ oxidoreductase, EC 1.2.1.3
   H2O + NAD + Acetaldehyde => NADH + Acetate + 2 H+  (cytosol)
   Genes: (peg.1984) or (peg.220) or (peg.367) or (peg.4021) or (peg.4188) or (peg.5309)

4. Acetyl phosphate phosphohydrolase, EC 3.6.1.7
   H2O + Acetylphosphate => Phosphate + Acetate + 2 H+  (cytosol)
   Genes: peg.955

Genes: peg.5012, peg.5013, peg.1984, peg.220, peg.367, peg.4021, peg.4188, peg.5309, peg.955